One subsystem of 2702.110 (emmamglass/Gardnerella_Pangenome), a genome-scale metabolic model of Gardnerella vaginalis: 4 reactions and 5 genes.
The model file names no subsystems; reactions are grouped by the subsystem or pathway that their identifiers have in BiGG, VMH, KEGG or MetaCyc, so a group may be only a fragment of its pathway.
Gene identifiers with a prefix, such as pstg:E8M01_18255, appear to be sequence matches in KEGG and can belong to other species.

1. vanillin:NAD oxidoreductase, EC 1.2.1.67
   NAD + Vanillin + H2O <=> NADH + Vanillate + 2 H+  (cytosol)
   Genes: pstg:E8M01_18255 or phr:C6569_00880

2. nitrosobenzene:NADP+ oxidoreductase, EC 1.7.1.-
   Nitrobenzol + NADPH + H+ <=> Nitrosobenzene + H2O + NADP  (cytosol)
   Genes: ag:AAK26512

3. hydroxylaminobenzene:NADP+ oxidoreductase, EC 1.7.1.-
   NADPH + H+ + Nitrosobenzene <=> N-Hydroxyarylamine + NADP  (cytosol)
   Genes: ag:AAK26512

4. Acylamide aminohydrolase, EC 3.5.1.4
   Benzamide + H2O => NH3 + Benzoate  (cytosol)
   Genes: lagg:B0E33_10030 or vei:Veis_0353

Subsystem: Aminobenzoate degradation